A KEGG organism pathway
Organism: Chlamydia trachomatis Ia/SotonIa1 (Prokaryotes > Bacteria > Chlamydiota > Chlamydia)
Genes are placed on KEGG's reference pathway by orthology. The organism may not use every step.

Reactions
- L-Selenocysteine => L-Alanine + Hydrogen selenide. L-Selenocysteine + Reduced acceptor <=> Hydrogen selenide + L-Alanine + Acceptor (R03599, EC 4.4.1.16). Catalysed by cysteine desulfurase / selenocysteine lyase: SOTONIA1_00734.
- L-Selenomethionine => Selenomethionyl-tRNA(Met). ATP + L-Selenomethionine + tRNA(Met) <=> AMP + Diphosphate + Selenomethionyl-tRNA(Met) (R04773, EC 6.1.1.10). Catalysed by methionyl-tRNA synthetase: SOTONIA1_00034.
- Selenite => Hydrogen selenide. Hydrogen selenide + 3 NADP+ + 3 H2O <=> Selenite + 3 NADPH + 5 H+ (R03596, EC 1.8.1.9). Catalysed by thioredoxin reductase (NADPH): SOTONIA1_00101.
- Methylselenic acid => Methaneselenol. 2 NADPH + 2 H+ + Methylselenic acid <=> 2 NADP+ + 2 H2O + Methaneselenol (R09372, EC 1.8.1.9). Catalysed by thioredoxin reductase (NADPH): SOTONIA1_00101.

This pathway is Selenocompound metabolism - Chlamydia trachomatis Ia/SotonIa1.
KEGG pathway ctrh00450
Class: Metabolism > Metabolism of other amino acids
